One subsystem of AGORA 1.03 Clostridium difficile NAP07, a genome-scale metabolic model of Clostridium difficile NAP07: 20 reactions and 40 genes.

reaction | equation | compartment | EC | gene rule | PMID
N-acetylornithine carbamoyltransferase | N(2)-acetyl-L-ornithine + Carbamoyl phosphate => N-Acetyl-L-citrulline + phosphate | cytosol | - | 525258.3.peg.2665 | -
acetylornithine transaminase | N(2)-acetyl-L-ornithine + 2-Oxoglutarate <=> 2-acetamido-5-oxopentanoate + L-glutamate(1-) | cytosol | 2.6.1.11 | 525258.3.peg.2666 | -
ornithine transacetylase | N(2)-acetyl-L-ornithine + L-glutamate(1-) <=> N-acetyl-L-glutamate(2-) + Ornithine | cytosol | 2.3.1.35 | 525258.3.peg.137 or 525258.3.peg.2668 or 525258.3.peg.2717 or 525258.3.peg.419 or 525258.3.peg.788 | -
acetylglutamate kinase | N-acetyl-L-glutamate(2-) + ATP => N-acetyl-L-gamma-glutamyl phosphate(3-) + ADP | cytosol | 2.7.2.8 | 525258.3.peg.2667 | -
ornithine cyclodeaminase | Ornithine => Ammonium + L-proline | cytosol | 4.3.1.12 | 525258.3.peg.230 or 525258.3.peg.36 | -
L-ProlineNADP+ 5-oxidoreductase | NADP+ + L-proline <=> 1-Pyrroline-5-carboxylate + 2 H+ + NADPH | cytosol | - | 525258.3.peg.2884 or 525258.3.peg.890 | -
L-ProlineNAD+ 5-Oxidoreductase | NAD+ + L-proline => 1-Pyrroline-5-carboxylate + 2 H+ + NADH | cytosol | 1.5.1.2, 1.5.99.8 | 525258.3.peg.2884 or 525258.3.peg.890 | -
Proline Dehydrogenase | FAD + L-proline => 1-Pyrroline-5-carboxylate + FADH2 + H+ | cytosol | 1.5.-.-, 1.5.99.8 | - | -
proline racemase | L-proline <=> D-proline | cytosol | - | 525258.3.peg.846 | -
5-Aminopentanoate:lipoate oxidoreductase (cyclizing) | 5-Aminopentanoate + Lipoate <=> dihydrolipoate + H+ + D-proline | cytosol | - | 525258.3.peg.848 and 525258.3.peg.849 and 525258.3.peg.850 and 525258.3.peg.852 | -
D-proline reductase | H+ + NADH + D-proline => 5-Aminopentanoate + NAD+ | cytosol | - | - | -
Adenosylmethionine decarboxylase | S-Adenosyl-L-methionine + H+ <=> S-Adenosylmethioninamine + CO2 | cytosol | - | 525258.3.peg.1948 | -
allophanate hydrolase | Allophanate + H2O + 3 H+ => 2 CO2 + 2 Ammonium | cytosol | 3.5.1.54 | 525258.3.peg.2991 and 525258.3.peg.2992 | -
arginine decarboxylase | L-argininium(1+) + H+ => agmatinium(2+) + CO2 | cytosol | 4.1.1.19 | 525258.3.peg.1949 or 525258.3.peg.606 | -
agmatinase | agmatinium(2+) + H2O => Putrescine + Urea | cytosol | 3.5.3.11 | 525258.3.peg.1946 | -
L-Erythro-4-Hydroxyglutamate:2-Oxoglutarate Aminotransferase | 2-Oxoglutarate + erythro-4-hydroxy-L-glutamate(1-) => 4-hydroxy-2-oxoglutarate(2-) + L-glutamate(1-) | cytosol | 2.6.1.23 | 525258.3.peg.1238 or (525258.3.peg.1554 and 525258.3.peg.944) or 525258.3.peg.1668 or (525258.3.peg.1781 and 525258.3.peg.3291) or (525258.3.peg.1814 and 525258.3.peg.1815 and 525258.3.peg.1816 and 525258.3.peg.1817) or 525258.3.peg.2970 or (525258.3.peg.3449 and 525258.3.peg.3478) or 525258.3.peg.501 | -
2-dehydro-3-deoxy-phosphogluconate aldolase | 4-hydroxy-2-oxoglutarate(2-) <=> glyoxylate + pyruvate | cytosol | 4.1.3.16, 4.1.3.42 | 525258.3.peg.707 | -
Hydroxyproline dehydratase | trans-4-hydroxy-L-proline => 1-Pyrroline-5-carboxylate + H2O + H+ | cytosol | - | - | -
methylthioadenosine nucleosidase | 5-Methylthioadenosine + H2O => 5-Methylthio-D-ribose + Adenine | cytosol | 3.2.2.16, 3.2.2.9 | 525258.3.peg.1433 or 525258.3.peg.1468 | -
Proline dehydrogenase (trans-4-Hydroxy-L-proline) | trans-4-hydroxy-L-proline + FAD <=> L-1-Pyrroline-3-hydroxy-5-carboxylate + FADH2 + H+ | cytosol | - | - | -

Genes: 525258.3.peg.848, 525258.3.peg.849, 525258.3.peg.850, 525258.3.peg.852, 525258.3.peg.2667, 525258.3.peg.2665, 525258.3.peg.2666, 525258.3.peg.1948, 525258.3.peg.1946, 525258.3.peg.2991, 525258.3.peg.2992, 525258.3.peg.1949, 525258.3.peg.606, 525258.3.peg.707, 525258.3.peg.1238, 525258.3.peg.1554, 525258.3.peg.944, 525258.3.peg.1668, 525258.3.peg.1781, 525258.3.peg.3291, 525258.3.peg.1814, 525258.3.peg.1815, 525258.3.peg.1816, 525258.3.peg.1817, 525258.3.peg.2970, 525258.3.peg.3449, 525258.3.peg.3478, 525258.3.peg.501, 525258.3.peg.1433, 525258.3.peg.1468, 525258.3.peg.230, 525258.3.peg.36, 525258.3.peg.137, 525258.3.peg.2668, 525258.3.peg.2717, 525258.3.peg.419, 525258.3.peg.788, 525258.3.peg.2884, 525258.3.peg.890, 525258.3.peg.846

Subsystem: Arginine and proline metabolism